A KEGG organism pathway
Organism: Rhodococcus sp. M8 (Prokaryotes > Bacteria > Actinomycetota > Rhodococcus)
Genes are placed on KEGG's reference pathway by orthology. The organism may not use every step.
Only part of this genome's gene assignments is listed here.

## Reactions
D-Alanine => D-Alanyl-D-alanine. ATP + 2 D-Alanine <=> ADP + Orthophosphate + D-Alanyl-D-alanine (R01150, EC 6.3.2.4). Catalysed by D-alanine-D-alanine ligase: ISO16_05980.
D-Glutamine => D-Glutamate. D-Glutamine + H2O <=> D-Glutamate + Ammonia (R01579, EC 3.5.1.2). Catalysed by phosphoribosylformylglycinamidine synthase subunit PurQ / glutaminase: purQ (ISO16_22530).
LL-2,6-Diaminoheptanedioate <=> meso-2,6-Diaminoheptanedioate (R02735, EC 5.1.1.7). Catalysed by diaminopimelate epimerase: ISO16_01725.
meso-2,6-Diaminoheptanedioate => L-Lysine. meso-2,6-Diaminoheptanedioate <=> L-Lysine + CO2 (R00451, EC 4.1.1.20). Catalysed by diaminopimelate decarboxylase: lysA (ISO16_27650).

This pathway is D-Amino acid metabolism - Rhodococcus sp. M8.
KEGG pathway rhmm00470
Class: Metabolism > Metabolism of other amino acids
